A KEGG organism pathway
Organism: Lactobacillus panisapium (Prokaryotes > Bacteria > Bacilli > Lactobacillus)
The steps and any description are KEGG's general ones. This genome's genes are matched to them by orthology.

Reactions:
3-Methyl-2-oxobutanoic acid <=> L-Valine. L-Valine + 2-Oxoglutarate <=> 3-Methyl-2-oxobutanoic acid + L-Glutamate (R01214, EC 2.6.1.42). Catalysed by branched-chain amino acid aminotransferase: GYM71_10075.
(S)-3-Methyl-2-oxopentanoic acid <=> L-Isoleucine. L-Isoleucine + 2-Oxoglutarate <=> (S)-3-Methyl-2-oxopentanoic acid + L-Glutamate (R02199, EC 2.6.1.42). Catalysed by branched-chain amino acid aminotransferase: GYM71_10075.
L-Aspartate => 4-Phospho-L-aspartate. ATP + L-Aspartate <=> ADP + 4-Phospho-L-aspartate (R00480, EC 2.7.2.4). Catalysed by aspartate kinase: GYM71_09880.
4-Phospho-L-aspartate => L-Aspartate 4-semialdehyde. L-Aspartate 4-semialdehyde + Orthophosphate + NADP+ <=> 4-Phospho-L-aspartate + NADPH + H+ (R02291, EC 1.2.1.11). Catalysed by aspartate-semialdehyde dehydrogenase: GYM71_09845.
(S)-2-Acetolactate => (R)-Acetoin. (S)-2-Acetolactate <=> (R)-Acetoin + CO2 (R02948, EC 4.1.1.5). Catalysed by acetolactate decarboxylase: budA (GYM71_08205).
2-Oxobutanoate <=> (S)-2-Aminobutanoate. (S)-2-Aminobutanoate + 2-Oxoglutarate <=> 2-Oxobutanoate + L-Glutamate (R10991, EC 2.6.1.42). Catalysed by branched-chain amino acid aminotransferase: GYM71_10075.
4-Methyl-2-oxopentanoate <=> L-Leucine. L-Leucine + 2-Oxoglutarate <=> 4-Methyl-2-oxopentanoate + L-Glutamate (R01090, EC 2.6.1.42). Catalysed by branched-chain amino acid aminotransferase: GYM71_10075.
Links 2-Oxo-5-methylthiopentanoic acid and Homomethionine. 2-Oxo-5-methylthiopentanoic acid + L-Amino acid <=> Homomethionine + 2-Oxo acid (R08622, EC 2.6.1.-). Catalysed by branched-chain amino acid aminotransferase: GYM71_10075.
Links 2-Oxo-6-methylthiohexanoic acid and Dihomomethionine. 2-Oxo-6-methylthiohexanoic acid + L-Amino acid <=> Dihomomethionine + 2-Oxo acid (R08626, EC 2.6.1.-). Catalysed by branched-chain amino acid aminotransferase: GYM71_10075.

This pathway is 2-Oxocarboxylic acid metabolism - Lactobacillus panisapium.
KEGG pathway lpai01210
Class: Pathway map
